59750.5 (emmamglass/ProbioticsAndWomensHealth): Exchange and demand reactions
Organism: Mycolicibacterium wolinskyi
46 reactions.

Boundary reactions, extracellular, both ways: Mg; L-Valine; Sulfate; Mn2+; L-Methionine; Thiamin; Riboflavin; Trithionate; Thyminose; Ca2+; Folate; Nicotinamide; BIOT; Cl-; K+; Pyridoxol; Phosphate; L-Tryptophan; Fe2+; Nitrate; L-Proline; Co2+; PAN; L-Tyrosine; Na+; L-Leucine; L-Phenylalanine; H+; H2O; Nitrite; Menaquinol 8; L-Alanine; L-Arginine; L-Asparagine; L-Aspartate; L-Cysteine; L-Glutamine; L-Glutamate; Glycine; L-Histidine; L-Isoleucine; L-Lysine; L-Serine; L-Threonine; D-Glucose.

Boundary reactions, cytosol, leaves the system: Biomass.